output (mishakula-group/BioEMMA_article): formate to nitrite electron transfer
Organism: an organism or community that the file does not name
7 reactions and 3 genes.

1. ubiquinol---cytochrome-c reductase (rxn12750_c0), EC 7.1.1.8
   2 Cytochrome c3+ [extracellular space] + Ubiquinol-8 [extracellular space] → 2 H+ [cytosol] + 2 Cytochrome c2+ [extracellular space] + Ubiquinone-8 [extracellular space]
   Genes: BJKHBEAE_01103 or BJKHBEAE_01104

2. Nitrite Reductase (rxn13734_c0), EC 1.7.2.2
   2 H+ [cytosol] + Nitrite [cytosol] + 3 methymenaquinol 7 [extracellular space] → 2 H2O [cytosol] + NH3 [cytosol] + 3 methylmenaquinone 7 [extracellular space]
   Genes: BJKHBEAE_01756

3. Nitrite Reductase (rxn13735_c0), EC 1.7.2.2
   2 H+ [cytosol] + Nitrite [cytosol] + 3 mql7 [extracellular space] → 2 H2O [cytosol] + NH3 [cytosol] + 3 Menaquinone 7 [extracellular space]
   Genes: BJKHBEAE_01756

4. ammonia:ferricytochrome-c oxidoreductase (rxn03978_c0), EC 1.7.2.2
   8 H+ + 6 Cytochrome c2+ + Nitrite → 2 H2O + NH3 + 6 Cytochrome c3+  (cytosol)
   Genes: BJKHBEAE_01756

5. Ubiquinol:ferricytochrome-c oxidoreductase (rxn06106_c0), EC 7.1.1.8
   2 Cytochrome c3+ + QH2 → 2 H+ + 2 Cytochrome c2+ + Q  (cytosol)
   Genes: BJKHBEAE_01103 or BJKHBEAE_01104

6. cytochrome-c reductase (menaquinol 7: 3 protons) (rxn10044_c0), EC 7.1.1.8
   H+ [cytosol] + 2 Cytochrome c3+ [cytosol] + mql7 [cytosol] ⇌ 2 Cytochrome c2+ [cytosol] + 3 H+ [extracellular space] + Menaquinone 7 [cytosol]
   Genes: BJKHBEAE_01103 or BJKHBEAE_01104

7. cytochrome-c reductase (ubiquinol8: 4 protons translocated) (rxn13689_c0), EC 7.1.1.8
   2 Cytochrome c3+ [cytosol] + Ubiquinol-8 [cytosol] → 2 Cytochrome c2+ [cytosol] + 2 H+ [extracellular space] + Ubiquinone-8 [cytosol]
   Genes: BJKHBEAE_01103 or BJKHBEAE_01104